# Nicotinate and nicotinamide metabolism - Vibrio coralliilyticus OCN014
KEGG pathway vct00760
Organism: Vibrio coralliilyticus OCN014 (Prokaryotes > Bacteria > other Gammaproteobacteria > Vibrio)
Genes are placed on KEGG's reference pathway by orthology. The organism may not use every step.
Only part of this genome's gene assignments is listed here.
Class: Metabolism > Metabolism of cofactors and vitamins

[Reactions]
  Succinate semialdehyde => Succinate. Succinate semialdehyde + NAD+ + H2O <=> Succinate + NADH + H+ (R00713, EC 1.2.1.16). Catalysed by succinate-semialdehyde dehydrogenase / glutarate-semialdehyde dehydrogenase: gabD (JV59_16720).
  Succinate semialdehyde => Succinate. Succinate semialdehyde + NADP+ + H2O <=> Succinate + NADPH + H+ (R00714, EC 1.2.1.16, 1.2.1.79). Catalysed by succinate-semialdehyde dehydrogenase / glutarate-semialdehyde dehydrogenase: gabD.
  Nicotinate D-ribonucleotide => Nicotinate D-ribonucleoside. Nicotinate D-ribonucleotide + H2O <=> Nicotinate D-ribonucleoside + Orthophosphate (R03346, EC 3.1.3.5). Catalysed by 5'-nucleotidase: JV59_19230; 5'/3'-nucleotidase: JV59_01350; 5'-nucleotidase / UDP-sugar diphosphatase: ushA (JV59_27510).
  Nicotinate D-ribonucleoside <=> Nicotinate. Nicotinate D-ribonucleoside + Orthophosphate <=> Nicotinate + alpha-D-Ribose 1-phosphate + H+ (R02295, EC 2.4.2.1). Catalysed by purine-nucleoside phosphorylase: deoD (JV59_24180), deoD (JV59_26725).
  Deamino-NAD+ => Nicotinate D-ribonucleotide. Deamino-NAD+ + H2O <=> AMP + Nicotinate D-ribonucleotide (R03004, EC 3.6.1.9). Catalysed by nucleoside triphosphate diphosphatase: mazG (JV59_36905).
  NAD+ => Nicotinamide D-ribonucleotide. NAD+ + H2O <=> AMP + Nicotinamide D-ribonucleotide (R00103, EC 3.6.1.9). Catalysed by nucleoside triphosphate diphosphatase: mazG.
  NAD+ => NADP+. ATP + NAD+ <=> ADP + NADP+ (R00104, EC 2.7.1.23). Catalysed by NAD+ kinase: ppnK (JV59_35740).
  NAD+ <=> NADP+. NADPH + NAD+ + H+ <=> NADP+ + NADH + H+ (R13176, EC 7.1.1.1). Catalysed by proton-translocating NAD(P)+ transhydrogenase subunit alpha: pntA (JV59_19050); proton-translocating NAD(P)+ transhydrogenase subunit beta: pntB (JV59_19055).
  Nicotinamide D-ribonucleotide => Nicotinamide-beta-riboside. Nicotinamide D-ribonucleotide + H2O <=> Nicotinamide-beta-riboside + Orthophosphate (R02323, EC 3.1.3.5). Catalysed by 5'-nucleotidase: JV59_19230; 5'/3'-nucleotidase: JV59_01350; 5'-nucleotidase / UDP-sugar diphosphatase: ushA.
  Nicotinamide-beta-riboside <=> Nicotinamide. Nicotinamide-beta-riboside + Orthophosphate <=> Nicotinamide + alpha-D-Ribose 1-phosphate (R02294, EC 2.4.2.1). Catalysed by purine-nucleoside phosphorylase: deoD.
